Clostridium difficile 630 (csbl/Jenior_CdifficileGENRE_2021): Alanine, aspartate and glutamate metabolism
Organism: Clostridioides difficile 630
14 reactions and 23 genes.
The model file names no subsystems; reactions are grouped by the subsystem or pathway that their identifiers have in BiGG, VMH, KEGG or MetaCyc, so a group may be only a fragment of its pathway.

1. N-Acetyl-L-aspartate amidohydrolase, EC 3.5.1.15
   H2O + N-Acetyl-L-aspartate <=> Acetate + L-Aspartate  (cytosol)
   Genes: 272563_._8_._peg_._1472

2. L-aspartate:L-glutamine amido-ligase (AMP-forming), EC 6.3.5.4
   H2O + ATP + L-Aspartate + L-Glutamine => PPi + AMP + L-Glutamate + 2 H+ + L-Asparagine  (cytosol)
   Genes: 272563_._8_._peg_._411

3. L-glutamine:D-fructose-6-phosphate isomerase (deaminating), EC 2.6.1.16
   L-Glutamine + D-fructose-6-phosphate <=> L-Glutamate + D-Glucosamine phosphate  (cytosol)
   Genes: 272563_._8_._peg_._1406

4. L-Glutamate:NAD+ oxidoreductase (deaminating), EC 1.4.1.2, 1.4.1.3, 1.4.1.4
   H2O + NAD + L-Glutamate <=> NADH + NH3 + 2-Oxoglutarate + H+  (cytosol)
   Genes: 272563_._8_._peg_._198

5. L-Aspartate:2-oxoglutarate aminotransferase, EC 2.6.1.1
   2-Oxoglutarate + L-Aspartate <=> L-Glutamate + Oxaloacetate  (cytosol)
   Genes: 272563_._8_._peg_._1124 or 272563_._8_._peg_._122 or 272563_._8_._peg_._1479 or 272563_._8_._peg_._2369 or 272563_._8_._peg_._2400 or 272563_._8_._peg_._2499 or 272563_._8_._peg_._2606 or 272563_._8_._peg_._2955 or 272563_._8_._peg_._3510 or 272563_._8_._peg_._3606

6. L-Glutamate:ammonia ligase (ADP-forming), EC 6.3.1.2
   ATP + NH3 + L-Glutamate => ADP + Phosphate + L-Glutamine + H+  (cytosol)
   Genes: 272563_._8_._peg_._1411

7. L-Glutamine amidohydrolase, EC 3.5.1.2, 3.5.1.38, 6.3.5.4
   H2O + L-Glutamine => NH3 + L-Glutamate  (cytosol)
   Genes: 272563_._8_._peg_._585

8. L-glutamate 1-carboxy-lyase (4-aminobutanoate-forming), EC 4.1.1.15
   L-Glutamate + H+ => CO2 + GABA  (cytosol)
   Genes: 272563_._8_._peg_._927

9. L-Glutamate:NADP+ oxidoreductase (transaminating), EC 1.4.1.13
   NADP + 2 L-Glutamate <=> NADPH + 2-Oxoglutarate + L-Glutamine + H+  (cytosol)
   Genes: 272563_._8_._peg_._866

10. L-Asparagine amidohydrolase, EC 3.5.1.1, 3.5.1.38
   H2O + L-Asparagine => NH3 + L-Aspartate  (cytosol)
   Genes: 272563_._8_._peg_._2638

11. L-Aspartate:ammonia ligase (AMP-forming), EC 6.3.1.1, 6.3.5.4
   ATP + NH3 + L-Aspartate => PPi + AMP + 2 H+ + L-Asparagine  (cytosol)
   Genes: 272563_._8_._peg_._2820

12. L-Citrulline:L-aspartate ligase (AMP-forming), EC 6.3.4.5
   ATP + L-Aspartate + Citrulline => PPi + AMP + 2 H+ + L-Argininosuccinate  (cytosol)
   Genes: 272563_._8_._peg_._1873

13. 2-(Nomega-L-arginino)succinate arginine-lyase (fumarate-forming), EC 4.3.2.1
   L-Argininosuccinate <=> L-Arginine + Fumarate  (cytosol)
   Genes: 272563_._8_._peg_._2622

14. L-Alanine:glyoxylate aminotransferase, EC 2.6.1.44
   L-Alanine + Glyoxalate <=> Pyruvate + Glycine  (cytosol)
   Genes: 272563_._8_._peg_._1045

Genes: 272563_._8_._peg_._411, 272563_._8_._peg_._2622, 272563_._8_._peg_._1472, 272563_._8_._peg_._2820, 272563_._8_._peg_._1045, 272563_._8_._peg_._1406, 272563_._8_._peg_._198, 272563_._8_._peg_._1411, 272563_._8_._peg_._585, 272563_._8_._peg_._1124, 272563_._8_._peg_._122, 272563_._8_._peg_._1479, 272563_._8_._peg_._2369, 272563_._8_._peg_._2400, 272563_._8_._peg_._2499, 272563_._8_._peg_._2606, 272563_._8_._peg_._2955, 272563_._8_._peg_._3510, 272563_._8_._peg_._3606, 272563_._8_._peg_._927, 272563_._8_._peg_._1873, 272563_._8_._peg_._866, 272563_._8_._peg_._2638